TCA cycle IV (2-oxoglutarate decarboxylase) in an organism or community that the file does not name
Subsystem of L_lactis_310 (DriesClose/Validation-PaRMMoSaHN), a genome-scale metabolic model of an organism or community that the file does not name. It holds 25 reactions and 8 genes.

- H2O + Acetyl-CoA + Oxaloacetate → H+ + CoA + Citrate in the cytosol. acetyl-CoA:oxaloacetate C-acetyltransferase (thioester-hydrolysing) (EC 2.3.3.3, 2.3.3.16, 2.3.3.1, 4.1.3.7), encoded by MAHDIM_03770. KEGG R00351; MetaNetX MNXR96920.
- Citrate ⇌ Isocitrate in the cytosol. citrate hydroxymutase (EC 4.2.1.3, 4.2.1.4), encoded by MAHDIM_03775. KEGG R01324; MetaNetX MNXR95384.
- NADP + Isocitrate → CO2 + 2-Oxoglutarate + NADPH in the cytosol. Isocitrate:NADP+ oxidoreductase (decarboxylating) (EC 1.1.1.42), encoded by MAHDIM_03780. KEGG R00267; MetaNetX MNXR100781.
- H+ + 2-Oxoglutarate → CO2 + 4-Oxobutanoate in the cytosol. 2-Oxoglutarate carboxy-lyase (EC 4.1.1.71), encoded by MAHDIM_04405. KEGG R00272; MetaNetX MNXR102243.
- H+ + 2-Oxoglutarate + Isochorismate → CO2 + Pyruvate + SHCHC in the cytosol. menaquinone biosynthesis protein-related (EC 4.1.1.71), encoded by MAHDIM_04405.
- NADP + Isocitrate ⇌ H+ + NADPH + Oxalosuccinate in the cytosol. Isocitrate:NADP+ oxidoreductase (decarboxylating) (EC 1.1.1.42), encoded by MAHDIM_03780. KEGG R01899; MetaNetX MNXR105340.
- H+ + Oxalosuccinate → CO2 + 2-Oxoglutarate in the cytosol. oxalosuccinate carboxy-lyase (2-oxoglutarate-forming) (EC 1.1.1.42), encoded by MAHDIM_03780. KEGG R00268; MetaNetX MNXR105305.
- NADP + D-threo-Isocitric acid ⇌ H+ + NADPH + Oxalosuccinate in the cytosol. Isocitrate:NADP+ oxidoreductase (EC 1.1.1.42), encoded by MAHDIM_03780.
- NADP + D-erythro-Isocitric acid ⇌ H+ + NADPH + Oxalosuccinate in the cytosol. Isocitrate:NADP+ oxidoreductase (EC 1.1.1.42), encoded by MAHDIM_03780.
- Isocitrate ⇌ H2O + cis-Aconitate in the cytosol. isocitrate hydro-lyase (cis-aconitate-forming) (EC 4.2.1.3, 4.2.1.4), encoded by MAHDIM_03775. KEGG R01900; MetaNetX MNXR95387.
- Citrate ⇌ H2O + cis-Aconitate in the cytosol. citrate hydro-lyase (cis-aconitate-forming) (EC 4.2.1.3, 4.2.1.4), encoded by MAHDIM_03775. KEGG R01325; MetaNetX MNXR95386.
- D-threo-Isocitric acid ⇌ H2O + cis-Aconitate in the cytosol. isocitrate hydro-lyase (cis-aconitate-forming) (EC 4.2.1.3, 4.2.1.4), encoded by MAHDIM_03775.
- D-erythro-Isocitric acid ⇌ H2O + cis-Aconitate in the cytosol. isocitrate hydro-lyase (cis-aconitate-forming) (EC 4.2.1.3, 4.2.1.4), encoded by MAHDIM_03775.
- Citrate ⇌ D-threo-Isocitric acid in the cytosol. citrate hydroxymutase (EC 4.2.1.3, 4.2.1.4), encoded by MAHDIM_03775.
- NADP + D-threo-Isocitric acid → CO2 + 2-Oxoglutarate + NADPH in the cytosol. Isocitrate:NADP+ oxidoreductase (decarboxylating) (EC 1.1.1.42), encoded by MAHDIM_03780.
- Citrate ⇌ D-erythro-Isocitric acid in the cytosol. citrate hydroxymutase (EC 4.2.1.3, 4.2.1.4), encoded by MAHDIM_03775.
- NADP + D-erythro-Isocitric acid → CO2 + 2-Oxoglutarate + NADPH in the cytosol. Isocitrate:NADP+ oxidoreductase (decarboxylating) (EC 1.1.1.42), encoded by MAHDIM_03780.
- CO2 + Succinatesemialdehyde-thiamindiphosphateanion → H+ + TPP + 2-Oxoglutarate in the cytosol. alpha-ketoglutarate decarboxylase (EC 4.1.1.71), encoded by MAHDIM_04405.
- L-Malate ⇌ H2O + Fumarate in the cytosol. (S)-malate hydro-lyase (fumarate-forming) (EC 4.2.1.2), no gene assigned. KEGG R01082; MetaNetX MNXR99705.
- Fumarate + Menaquinol 8 → Succinate + Menaquinone 8 in the cytosol. fumarate reductase (EC 1.3.5.1), encoded by (MAHDIM_02485 or MAHDIM_07070 or MAHDIM_07075) and MAHDIM_06420.
- Succinate + Ubiquinone-8 → Fumarate + Ubiquinol-8 in the cytosol. fumarate reductase complex (i.e. FRD, involved in anaerobic respiration, repressed in aerobic respiration) (EC 1.3.5.1), no gene assigned.
- Fumarate + 2-Demethylmenaquinol 8 → Succinate + 2-Demethylmenaquinone 8 in the cytosol. fumarate reductase (EC 1.3.5.1), encoded by (MAHDIM_02485 or MAHDIM_07070 or MAHDIM_07075) and MAHDIM_06420.
- Succinate + Ubiquinone-6 → Fumarate + Ubiquinol-6 in the cytosol. Succinic dehydrogenase (EC 1.3.5.1), no gene assigned.
- Fumarate [cytosol] + mql7 [extracellular space] ⇌ Succinate [cytosol] + Menaquinone 7 [extracellular space]. succinate dehydrogenase (menaquinol 7:0 proton) (EC 1.3.5.1), encoded by (MAHDIM_02485 or MAHDIM_07070 or MAHDIM_07075) and MAHDIM_06420.
- Fumarate [cytosol] + methymenaquinol 7 [extracellular space] → Succinate [cytosol] + methylmenaquinone 7 [extracellular space]. succinate dehydrogenase (methylmenaquinol 7: 0proton) (EC 1.3.5.1), encoded by (MAHDIM_02485 or MAHDIM_07070 or MAHDIM_07075) and MAHDIM_06420.

Genes: MAHDIM_03780, MAHDIM_04405, MAHDIM_03770, MAHDIM_03775, MAHDIM_02485, MAHDIM_07070, MAHDIM_07075, MAHDIM_06420